ECOR50_model (tsuruubi/ECORMA): Glycerophospholipid metabolism (part 1 of 2)
Organism: an organism or community that the file does not name
158 reactions and 26 genes.
The model file names no subsystems; reactions are grouped by the subsystem or pathway that their identifiers have in BiGG, VMH, KEGG or MetaCyc, so a group may be only a fragment of its pathway.

1. 2-acyl-glycerophospho-ethanolamine acyltransferase (n-C14:0) (2AGPEAT140)
   2-Acyl-sn-glycero-3-phosphoethanolamine (n-C14:0) + ATP + Tetradecanoate (n-C14:0) → AMP + Phosphatidylethanolamine (ditetradecanoyl, n-C14:0) + Diphosphate  (cytosol)
   Genes: ECOR50_cds_1013
   MetaNetX MNXR94758

2. 2-acyl-glycerophospho-ethanolamine acyltransferase (n-C16:0) (2AGPEAT160), EC 2.3.1.40
   2-Acyl-sn-glycero-3-phosphoethanolamine (n-C16:0) + ATP + Hexadecanoate (n-C16:0) → AMP + Phosphatidylethanolamine (dihexadecanoyl, n-C16:0) + Diphosphate  (cytosol)
   Genes: ECOR50_cds_1013
   MetaNetX MNXR94760

3. 2-acyl-glycerophospho-ethanolamine acyltransferase (n-C18:0) (2AGPEAT180), EC 2.3.1.40
   2-Acyl-sn-glycero-3-phosphoethanolamine (n-C18:0) + ATP + Octadecanoate (n-C18:0) → AMP + Phosphatidylethanolamine (dioctadecanoyl, n-C18:0) + Diphosphate  (cytosol)
   Genes: ECOR50_cds_1013
   MetaNetX MNXR94762

4. 2-acyl-glycerophospho-ethanolamine acyltransferase (n-C18:1) (2AGPEAT181)
   2-Acyl-sn-glycero-3-phosphoethanolamine (n-C18:1) + ATP + Octadecenoate (n-C18:1) → AMP + Phosphatidylethanolamine (dioctadec-11-enoyl, n-C18:1) + Diphosphate  (cytosol)
   Genes: ECOR50_cds_1013
   MetaNetX MNXR94763

5. 2-acyl-glycerophospho-glycerol acyltransferase (n-C14:0) (2AGPGAT140)
   2-Acyl-sn-glycero-3-phosphoglycerol (n-C14:0) + ATP + Tetradecanoate (n-C14:0) → AMP + Phosphatidylglycerol (ditetradecanoyl, n-C14:0) + Diphosphate  (cytosol)
   Genes: ECOR50_cds_1013
   MetaNetX MNXR94772

6. 2-acyl-glycerophospho-glycerol acyltransferase (n-C16:0) (2AGPGAT160)
   2-Acyl-sn-glycero-3-phosphoglycerol (n-C16:0) + ATP + Hexadecanoate (n-C16:0) → AMP + Phosphatidylglycerol (dihexadecanoyl, n-C16:0) + Diphosphate  (cytosol)
   Genes: ECOR50_cds_1013
   MetaNetX MNXR94774

7. 2-acyl-glycerophospho-glycerol acyltransferase (n-C18:0) (2AGPGAT180)
   2-Acyl-sn-glycero-3-phosphoglycerol (n-C18:0) + ATP + Octadecanoate (n-C18:0) → AMP + Phosphatidylglycerol (dioctadecanoyl, n-C18:0) + Diphosphate  (cytosol)
   Genes: ECOR50_cds_1013
   MetaNetX MNXR94776

8. 2-acyl-glycerophospho-glycerol acyltransferase (n-C18:1) (2AGPGAT181)
   2-Acyl-sn-glycero-3-phosphoglycerol (n-C18:1) + ATP + Octadecenoate (n-C18:1) → AMP + Phosphatidylglycerol (dioctadec-11-enoyl, n-C18:1) + Diphosphate  (cytosol)
   Genes: ECOR50_cds_1013
   MetaNetX MNXR94777

9. Acyl-(acyl carrier protein):phosphate acyltransferase (C12:0) (ACPPAT120)
   Dodecanoyl-ACP (n-C12:0ACP) + H+ + Phosphate → Acyl carrier protein + Dodecanoly-phosphate (n-C12:0)  (cytosol)
   Genes: ECOR50_cds_2010 and ECOR50_cds_2014
   MetaNetX MNXR95395

10. Acyl-phosphate:glycerol-3-phosphate acyltransferase (C12:0) (APG3PAT120)
   Dodecanoly-phosphate (n-C12:0) + Glycerol 3-phosphate → 1-dodecanoyl-sn-glycerol 3-phosphate + H+ + Phosphate  (cytosol)
   Genes: ECOR50_cds_1033
   MetaNetX MNXR95869

11. 1-tetradecanoyl-sn-glycerol 3-phosphate O-acyltransferase (n-C12:0) (AGPAT120), EC 2.3.1.51
   1-dodecanoyl-sn-glycerol 3-phosphate + Dodecanoyl-ACP (n-C12:0ACP) → Acyl carrier protein + 1,2-didodecanoyl-sn-glycerol 3-phosphate  (cytosol)
   Genes: ECOR50_cds_1079
   MetaNetX MNXR95558

12. CDP-diacylglycerol synthetase (n-C12:0) (DASYN120), EC 2.7.7.41
   CTP + H+ + 1,2-didodecanoyl-sn-glycerol 3-phosphate → CDP-1,2-didodecanoylglycerol + Diphosphate  (cytosol)
   Genes: ECOR50_cds_0658
   MetaNetX MNXR97154

13. CDP-Diacylglycerol pyrophostatase (n-C12:0) (CDAPPA120), EC 3.6.1.26
   CDP-1,2-didodecanoylglycerol + H2O → CMP + 2 H+ + 1,2-didodecanoyl-sn-glycerol 3-phosphate  (cytosol)
   Genes: ECOR50_cds_2547
   MetaNetX MNXR96500

14. Phosphatidate phosphatase (n-C12:0) (PAPA120)
   H2O + 1,2-didodecanoyl-sn-glycerol 3-phosphate → 1,2-Diacyl-sn-glycerol (didodecanoyl, n-C12:0) + Phosphate  (cytosol)
   Genes: ECOR50_cds_1936
   MetaNetX MNXR102347

15. Diacylglycerol kinase (n-C12:0) (DAGK120)
   1,2-Diacyl-sn-glycerol (didodecanoyl, n-C12:0) + ATP → ADP + H+ + 1,2-didodecanoyl-sn-glycerol 3-phosphate  (cytosol)
   Genes: ECOR50_cds_3928
   MetaNetX MNXR97091

16. Phosphatidylglycerol synthase (n-C12:0) (PGSA120), EC 2.7.8.5
   CDP-1,2-didodecanoylglycerol + Glycerol 3-phosphate → CMP + H+ + Phosphatidylglycerophosphate (didodecanoyl, n-C12:0)  (cytosol)
   Genes: ECOR50_cds_3063
   MetaNetX MNXR102589

17. Phosphatidylglycerol phosphate phosphatase (n-C14:0) (PGPP120), EC 3.1.3.27
   H2O + Phosphatidylglycerophosphate (didodecanoyl, n-C12:0) → Phosphatidylglycerol (didodecanoyl, n-C12:0) + Phosphate  (cytosol)
   Genes: ECOR50_cds_1936 or ECOR50_cds_4613
   MetaNetX MNXR102560

18. Phosphatidylserine syntase (n-C12:0) (PSSA120), EC 2.7.8.8
   CDP-1,2-didodecanoylglycerol + L-Serine → CMP + H+ + Phosphatidylserine (didodecanoyl, n-C12:0)  (cytosol)
   Genes: ECOR50_cds_1445
   MetaNetX MNXR103266

19. Phosphatidylserine decarboxylase (n-C12:0) (PSD120), EC 4.1.1.65
   H+ + Phosphatidylserine (didodecanoyl, n-C12:0) → CO2 + Phosphatidylethanolamine (didodecanoyl, n-C12:0)  (cytosol)
   Genes: ECOR50_cds_3157
   MetaNetX MNXR103229

20. Acylphosphatase (C12:0) (APH120)
   Dodecanoly-phosphate (n-C12:0) + H2O → Dodecanoate (n-C12:0) + 2 H+ + Phosphate  (cytosol)
   Genes: ECOR50_cds_2268
   MetaNetX MNXR95876

21. 2-acyl-glycerophospho-ethanolamine acyltransferase (n-C12:0) (2AGPEAT120)
   2-Acyl-sn-glycero-3-phosphoethanolamine (n-C12:0) + ATP + Dodecanoate (n-C12:0) → AMP + Phosphatidylethanolamine (didodecanoyl, n-C12:0) + Diphosphate  (cytosol)
   Genes: ECOR50_cds_1013
   MetaNetX MNXR94757

22. 2-acyl-glycerophospho-glycerol acyltransferase (n-C12:0) (2AGPGAT120)
   2-Acyl-sn-glycero-3-phosphoglycerol (n-C12:0) + ATP + Dodecanoate (n-C12:0) → AMP + Phosphatidylglycerol (didodecanoyl, n-C12:0) + Diphosphate  (cytosol)
   Genes: ECOR50_cds_1013
   MetaNetX MNXR94771

23. Acyl-(acyl carrier protein):phosphate acyltransferase (C14:1) (ACPPAT141)
   H+ + Phosphate + Cis-tetradec-7-enoyl-[acyl-carrier protein] (n-C14:1) → Acyl carrier protein + Tetradecanoyl-phosphate (n-C14:1)  (cytosol)
   Genes: ECOR50_cds_2010 and ECOR50_cds_2014
   MetaNetX MNXR95397

24. Acyl-phosphate:glycerol-3-phosphate acyltransferase (C14:1) (APG3PAT141)
   Glycerol 3-phosphate + Tetradecanoyl-phosphate (n-C14:1) → 1-tetradec-7-enoyl-sn-glycerol 3-phosphate + H+ + Phosphate  (cytosol)
   Genes: ECOR50_cds_1033
   MetaNetX MNXR95871

25. 1-tetradec-7-enoyl-sn-glycerol 3-phosphate O-acyltransferase (n-C14:1) (AGPAT141), EC 2.3.1.51
   1-tetradec-7-enoyl-sn-glycerol 3-phosphate + Cis-tetradec-7-enoyl-[acyl-carrier protein] (n-C14:1) → Acyl carrier protein + 1,2-ditetradec-7-enoyl-sn-glycerol 3-phosphate  (cytosol)
   Genes: ECOR50_cds_1079
   MetaNetX MNXR95560

26. CDP-diacylglycerol synthetase (n-C14:1) (DASYN141), EC 2.7.7.41
   CTP + H+ + 1,2-ditetradec-7-enoyl-sn-glycerol 3-phosphate → CDP-1,2-ditetradec-7-enoylglycerol + Diphosphate  (cytosol)
   Genes: ECOR50_cds_0658
   MetaNetX MNXR97156

27. CDP-Diacylglycerol pyrophostatase (n-C14:1) (CDAPPA141), EC 3.6.1.26
   CDP-1,2-ditetradec-7-enoylglycerol + H2O → CMP + 2 H+ + 1,2-ditetradec-7-enoyl-sn-glycerol 3-phosphate  (cytosol)
   Genes: ECOR50_cds_2547
   MetaNetX MNXR96502

28. Phosphatidate phosphatase (n-C14:1) (PAPA141)
   H2O + 1,2-ditetradec-7-enoyl-sn-glycerol 3-phosphate → 1,2-Diacyl-sn-glycerol (ditetradec-7-enoyl, n-C14:1) + Phosphate  (cytosol)
   Genes: ECOR50_cds_1936
   MetaNetX MNXR102349

29. Diacylglycerol kinase (n-C14:1) (DAGK141)
   1,2-Diacyl-sn-glycerol (ditetradec-7-enoyl, n-C14:1) + ATP → ADP + H+ + 1,2-ditetradec-7-enoyl-sn-glycerol 3-phosphate  (cytosol)
   Genes: ECOR50_cds_3928
   MetaNetX MNXR97093

30. Phosphatidylglycerol synthase (n-C14:1) (PGSA141)
   CDP-1,2-ditetradec-7-enoylglycerol + Glycerol 3-phosphate → CMP + H+ + Phosphatidylglycerophosphate (ditetradec-7-enoyl, n-C14:1)  (cytosol)
   Genes: ECOR50_cds_3063
   MetaNetX MNXR102591

31. Phosphatidylglycerol phosphate phosphatase (n-C14:1) (PGPP141)
   H2O + Phosphatidylglycerophosphate (ditetradec-7-enoyl, n-C14:1) → Phosphatidylglycerol (ditetradec-7-enoyl, n-C14:1) + Phosphate  (cytosol)
   Genes: ECOR50_cds_1936 or ECOR50_cds_4613
   MetaNetX MNXR102562

32. Phosphatidylserine syntase (n-C14:1) (PSSA141)
   CDP-1,2-ditetradec-7-enoylglycerol + L-Serine → CMP + H+ + Phosphatidylserine (ditetradec-7-enoyl, n-C14:1)  (cytosol)
   Genes: ECOR50_cds_1445
   MetaNetX MNXR103268

33. Phosphatidylserine decarboxylase (n-C14:1) (PSD141)
   H+ + Phosphatidylserine (ditetradec-7-enoyl, n-C14:1) → CO2 + Phosphatidylethanolamine (ditetradec-7-enoyl, n-C14:1)  (cytosol)
   Genes: ECOR50_cds_3157
   MetaNetX MNXR103231

34. Acylphosphatase (C14:1) (APH141)
   H2O + Tetradecanoyl-phosphate (n-C14:1) → 2 H+ + Phosphate + Tetradecenoate (n-C14:1)  (cytosol)
   Genes: ECOR50_cds_2268
   MetaNetX MNXR95878

35. 2-acyl-glycerophospho-ethanolamine acyltransferase (n-C14:1) (2AGPEAT141)
   2-Acyl-sn-glycero-3-phosphoethanolamine (n-C14:1) + ATP + Tetradecenoate (n-C14:1) → AMP + Phosphatidylethanolamine (ditetradec-7-enoyl, n-C14:1) + Diphosphate  (cytosol)
   Genes: ECOR50_cds_1013
   MetaNetX MNXR94759

36. 2-acyl-glycerophospho-glycerol acyltransferase (n-C14:1) (2AGPGAT141)
   2-Acyl-sn-glycero-3-phosphoglycerol (n-C14:1) + ATP + Tetradecenoate (n-C14:1) → AMP + Phosphatidylglycerol (ditetradec-7-enoyl, n-C14:1) + Diphosphate  (cytosol)
   Genes: ECOR50_cds_1013
   MetaNetX MNXR94773

37. Acyl-(acyl carrier protein):phosphate acyltransferase (C16:1) (ACPPAT161)
   H+ + Cis-hexadec-9-enoyl-[acyl-carrier protein] (n-C16:1) + Phosphate → Acyl carrier protein + Hexadecanoyl-phosphate (n-C16:1)  (cytosol)
   Genes: ECOR50_cds_2010 and ECOR50_cds_2014
   MetaNetX MNXR95399

38. Acyl-phosphate:glycerol-3-phosphate acyltransferase (C16:1) (APG3PAT161)
   Glycerol 3-phosphate + Hexadecanoyl-phosphate (n-C16:1) → 1-hexadec-9-enoyl-sn-glycerol 3-phosphate + H+ + Phosphate  (cytosol)
   Genes: ECOR50_cds_1033
   MetaNetX MNXR95873

39. 1-hexadec-7-enoyl-sn-glycerol 3-phosphate O-acyltransferase (n-C16:1) (AGPAT161), EC 2.3.1.51
   1-hexadec-9-enoyl-sn-glycerol 3-phosphate + Cis-hexadec-9-enoyl-[acyl-carrier protein] (n-C16:1) → Acyl carrier protein + 1,2-dihexadec-9-enoyl-sn-glycerol 3-phosphate  (cytosol)
   Genes: ECOR50_cds_1079
   MetaNetX MNXR95564

40. CDP-diacylglycerol synthetase (n-C16:1) (DASYN161), EC 2.7.7.41
   CTP + H+ + 1,2-dihexadec-9-enoyl-sn-glycerol 3-phosphate → CDP-1,2-dihexadec-9-enoylglycerol + Diphosphate  (cytosol)
   Genes: ECOR50_cds_0658
   MetaNetX MNXR97159

41. CDP-Diacylglycerol pyrophostatase (n-C16:1) (CDAPPA161), EC 3.6.1.26
   CDP-1,2-dihexadec-9-enoylglycerol + H2O → CMP + 2 H+ + 1,2-dihexadec-9-enoyl-sn-glycerol 3-phosphate  (cytosol)
   Genes: ECOR50_cds_2547
   MetaNetX MNXR96505

42. Phosphatidate phosphatase (n-C16:1) (PAPA161)
   H2O + 1,2-dihexadec-9-enoyl-sn-glycerol 3-phosphate → 1,2-Diacyl-sn-glycerol (dihexadec-9-enoyl, n-C16:1) + Phosphate  (cytosol)
   Genes: ECOR50_cds_1936
   MetaNetX MNXR102353

43. Diacylglycerol kinase (n-C16:1) (DAGK161)
   1,2-Diacyl-sn-glycerol (dihexadec-9-enoyl, n-C16:1) + ATP → ADP + H+ + 1,2-dihexadec-9-enoyl-sn-glycerol 3-phosphate  (cytosol)
   Genes: ECOR50_cds_3928
   MetaNetX MNXR97097

44. Phosphatidylglycerol synthase (n-C16:1) (PGSA161), EC 2.7.8.5
   CDP-1,2-dihexadec-9-enoylglycerol + Glycerol 3-phosphate → CMP + H+ + Phosphatidylglycerophosphate (dihexadec-9-enoyl, n-C16:1)  (cytosol)
   Genes: ECOR50_cds_3063
   MetaNetX MNXR102594

45. Phosphatidylglycerol phosphate phosphatase (n-C16:1) (PGPP161), EC 3.1.3.27
   H2O + Phosphatidylglycerophosphate (dihexadec-9-enoyl, n-C16:1) → Phosphatidylglycerol (dihexadec-9-enoyl, n-C16:1) + Phosphate  (cytosol)
   Genes: ECOR50_cds_1936 or ECOR50_cds_4613
   MetaNetX MNXR102565

46. Phosphatidylserine syntase (n-C16:1) (PSSA161), EC 2.7.8.8
   CDP-1,2-dihexadec-9-enoylglycerol + L-Serine → CMP + H+ + Phosphatidylserine (dihexadec-9-enoyl, n-C16:1)  (cytosol)
   Genes: ECOR50_cds_1445
   MetaNetX MNXR103270

47. Phosphatidylserine decarboxylase (n-C16:1) (PSD161), EC 4.1.1.65
   H+ + Phosphatidylserine (dihexadec-9-enoyl, n-C16:1) → CO2 + Phosphatidylethanolamine (dihexadec-9enoyl, n-C16:1)  (cytosol)
   Genes: ECOR50_cds_3157
   MetaNetX MNXR103233

48. Acylphosphatase (C16:1) (APH161)
   H2O + Hexadecanoyl-phosphate (n-C16:1) → 2 H+ + Hexadecenoate (n-C16:1) + Phosphate  (cytosol)
   Genes: ECOR50_cds_2268
   MetaNetX MNXR95880

49. 2-acyl-glycerophospho-ethanolamine acyltransferase (n-C16:1) (2AGPEAT161)
   2-Acyl-sn-glycero-3-phosphoethanolamine (n-C16:1) + ATP + Hexadecenoate (n-C16:1) → AMP + Phosphatidylethanolamine (dihexadec-9enoyl, n-C16:1) + Diphosphate  (cytosol)
   Genes: ECOR50_cds_1013
   MetaNetX MNXR94761

50. 2-acyl-glycerophospho-glycerol acyltransferase (n-C16:1) (2AGPGAT161)
   2-Acyl-sn-glycero-3-phosphoglycerol (n-C16:1) + ATP + Hexadecenoate (n-C16:1) → AMP + Phosphatidylglycerol (dihexadec-9-enoyl, n-C16:1) + Diphosphate  (cytosol)
   Genes: ECOR50_cds_1013
   MetaNetX MNXR94775

51. Aldose reductase (acetol) (ALR4x)
   Acetol cytosol + H+ + Nicotinamide adenine dinucleotide - reduced → (R)-Propane-1,2-diol + Nicotinamide adenine dinucleotide  (cytosol)
   Genes: ECOR50_cds_3945
   MetaNetX MNXR95790

52. Glycerophosphodiester phosphodiesterase (Glycerophosphocholine) (GPDDA1), EC 3.1.4.2, 3.1.4.46
   Sn-Glycero-3-phosphocholine + H2O → Choline + Glycerol 3-phosphate + H+  (cytosol)
   Genes: ECOR50_cds_1282
   Rhea 16061, 16062; KEGG R01030; MetaNetX MNXR100410

53. Glycerol-3-phosphate acyltransferase (C12:0) (G3PAT120), EC 2.3.1.15
   Dodecanoyl-ACP (n-C12:0ACP) + Glycerol 3-phosphate → 1-dodecanoyl-sn-glycerol 3-phosphate + Acyl carrier protein  (cytosol)
   Genes: ECOR50_cds_3929 or (ECOR50_cds_2010 and ECOR50_cds_3929)
   MetaNetX MNXR99854

54. Glycerol-3-phosphate acyltransferase (C14:1) (G3PAT141), EC 2.3.1.15
   Glycerol 3-phosphate + Cis-tetradec-7-enoyl-[acyl-carrier protein] (n-C14:1) → 1-tetradec-7-enoyl-sn-glycerol 3-phosphate + Acyl carrier protein  (cytosol)
   Genes: ECOR50_cds_3929 or (ECOR50_cds_2010 and ECOR50_cds_3929)
   MetaNetX MNXR99856

55. Glycerol-3-phosphate acyltransferase (C16:1) (G3PAT161), EC 2.3.1.15
   Glycerol 3-phosphate + Cis-hexadec-9-enoyl-[acyl-carrier protein] (n-C16:1) → 1-hexadec-9-enoyl-sn-glycerol 3-phosphate + Acyl carrier protein  (cytosol)
   Genes: ECOR50_cds_3929 or (ECOR50_cds_2010 and ECOR50_cds_3929)
   MetaNetX MNXR99859

56. Phosphatidylglycerol synthase (n-C14:0) (PGSA140)
   CDP-1,2-ditetradecanoylglycerol + Glycerol 3-phosphate → CMP + H+ + Phosphatidylglycerophosphate (ditetradecanoyl, n-C14:0)  (cytosol)
   Genes: ECOR50_cds_3063
   MetaNetX MNXR102590

57. Phosphatidylglycerol phosphate phosphatase (n-C14:0) (PGPP140)
   H2O + Phosphatidylglycerophosphate (ditetradecanoyl, n-C14:0) → Phosphatidylglycerol (ditetradecanoyl, n-C14:0) + Phosphate  (cytosol)
   Genes: ECOR50_cds_1936 or ECOR50_cds_4613
   MetaNetX MNXR102561

58. Phosphatidylglycerol synthase (n-C16:0) (PGSA160), EC 2.7.8.5
   CDP-1,2-dihexadecanoylglycerol + Glycerol 3-phosphate → CMP + H+ + Phosphatidylglycerophosphate (dihexadecanoyl, n-C16:0)  (cytosol)
   Genes: ECOR50_cds_3063
   MetaNetX MNXR102592

59. Phosphatidylglycerol phosphate phosphatase (n-C16:0) (PGPP160), EC 3.1.3.27
   H2O + Phosphatidylglycerophosphate (dihexadecanoyl, n-C16:0) → Phosphatidylglycerol (dihexadecanoyl, n-C16:0) + Phosphate  (cytosol)
   Genes: ECOR50_cds_1936 or ECOR50_cds_4613
   MetaNetX MNXR102563

60. Phosphatidylglycerol synthase (n-C18:0) (PGSA180), EC 2.7.8.5
   CDP-1,2-dioctadecanoylglycerol + Glycerol 3-phosphate → CMP + H+ + Phosphatidylglycerophosphate (dioctadecanoyl, n-C18:0)  (cytosol)
   Genes: ECOR50_cds_3063
   MetaNetX MNXR102595

61. Phosphatidylglycerol phosphate phosphatase (n-C18:0) (PGPP180), EC 3.1.3.27
   H2O + Phosphatidylglycerophosphate (dioctadecanoyl, n-C18:0) → Phosphatidylglycerol (dioctadecanoyl, n-C18:0) + Phosphate  (cytosol)
   Genes: ECOR50_cds_1936 or ECOR50_cds_4613
   MetaNetX MNXR102566

62. Phosphatidylglycerol synthase (n-C18:1) (PGSA181), EC 2.7.8.5
   CDP-1,2-dioctadec-11-enoylglycerol + Glycerol 3-phosphate → CMP + H+ + Phosphatidylglycerophosphate (dioctadec-11-enoyl, n-C18:1)  (cytosol)
   Genes: ECOR50_cds_3063
   MetaNetX MNXR102596

63. Phosphatidylglycerol phosphate phosphatase (n-C18:1) (PGPP181), EC 3.1.3.27
   H2O + Phosphatidylglycerophosphate (dioctadec-11-enoyl, n-C18:1) → Phosphatidylglycerol (dioctadec-11-enoyl, n-C18:1) + Phosphate  (cytosol)
   Genes: ECOR50_cds_1936 or ECOR50_cds_4613
   MetaNetX MNXR102567

64. Glycerophosphodiester phosphodiesterase (Glycerophosphocholine) (GPDDA1pp), EC 3.1.4.2, 3.1.4.46
   Sn-Glycero-3-phosphocholine + H2O → Choline + Glycerol 3-phosphate + H+  (periplasm)
   Genes: ECOR50_cds_0545
   Rhea 16061, 16062; KEGG R01030; MetaNetX MNXR100410

65. Glycerophosphodiester phosphodiesterase (Glycerophosphoserine) (GPDDA3), EC 3.1.4.46
   Glycerophosphoserine + H2O → Glycerol 3-phosphate + H+ + L-Serine  (cytosol)
   Genes: ECOR50_cds_1282
   Rhea 29875, 29876; MetaNetX MNXR100412

66. Glycerophosphodiester phosphodiesterase (Glycerophosphoserine) (GPDDA3pp), EC 3.1.4.46
   Glycerophosphoserine + H2O → Glycerol 3-phosphate + H+ + L-Serine  (periplasm)
   Genes: ECOR50_cds_0545
   Rhea 29875, 29876; MetaNetX MNXR100412

67. Glycerophosphodiester phosphodiesterase (Glycerophosphoinositol) (GPDDA5), EC 3.1.4.44
   Sn-Glycero-3-phospho-1-inositol + H2O → Glycerol 3-phosphate + H+ + Myo-Inositol  (cytosol)
   Genes: ECOR50_cds_1282
   Rhea 16501, 16502; KEGG R01193; MetaNetX MNXR100414

68. CDPPT160
   CDP-1,2-dihexadecanoylglycerol + Myo-Inositol → CMP + H+ + Phosphatidyl 1D myo inositol  (cytosol)
   Genes: ECOR50_cds_3472
   MetaNetX MNXR96560

69. Glycerophosphodiester phosphodiesterase (Glycerophosphoinositol) (GPDDA5pp), EC 3.1.4.44
   Sn-Glycero-3-phospho-1-inositol + H2O → Glycerol 3-phosphate + H+ + Myo-Inositol  (periplasm)
   Genes: ECOR50_cds_0545
   Rhea 16501, 16502; KEGG R01193; MetaNetX MNXR100414

70. Lysophospholipase L2 (2-acylglycerophosphotidate, n-C12:0) (LPLIPAL2A120), EC 3.1.1.5
   2-dodecanoyl-sn-glycerol 3-phosphate + H2O → Dodecanoate (n-C12:0) + Glycerol 3-phosphate + 2 H+  (cytosol)
   Genes: ECOR50_cds_4139
   MetaNetX MNXR101162

71. Lysophospholipase L2 (2-acylglycerophosphotidate, n-C14:1) (LPLIPAL2A141), EC 3.1.1.5
   2-tetradec-7-enoyl-sn-glycerol 3-phosphate + H2O → Glycerol 3-phosphate + 2 H+ + Tetradecenoate (n-C14:1)  (cytosol)
   Genes: ECOR50_cds_4139
   MetaNetX MNXR101164

72. Lysophospholipase L2 (2-acylglycerophosphotidate, n-C16:1) (LPLIPAL2A161)
   2-hexadec-9-enoyl-sn-glycerol 3-phosphate + H2O → Glycerol 3-phosphate + 2 H+ + Hexadecenoate (n-C16:1)  (cytosol)
   Genes: ECOR50_cds_4139
   MetaNetX MNXR101166

73. Lysophospholipase L2 (2-acylglycerophosphoethanolamine, n-C12:0) (LPLIPAL2E120)
   2-Acyl-sn-glycero-3-phosphoethanolamine (n-C12:0) + H2O → Dodecanoate (n-C12:0) + Sn-Glycero-3-phosphoethanolamine + H+  (cytosol)
   Genes: ECOR50_cds_4139
   MetaNetX MNXR101183

74. Glycerophosphodiester phosphodiesterase (Glycerophosphoethanolamine) (GPDDA2), EC 3.1.4.2, 3.1.4.46
   Sn-Glycero-3-phosphoethanolamine + H2O → Ethanolamine + Glycerol 3-phosphate + H+  (cytosol)
   Genes: ECOR50_cds_1282
   Rhea 29319, 29320; KEGG R01470; MetaNetX MNXR100411

75. Lysophospholipase L2 (2-acylglycerophosphoethanolamine, n-C14:1) (LPLIPAL2E141)
   2-Acyl-sn-glycero-3-phosphoethanolamine (n-C14:1) + H2O → Sn-Glycero-3-phosphoethanolamine + H+ + Tetradecenoate (n-C14:1)  (cytosol)
   Genes: ECOR50_cds_4139
   MetaNetX MNXR101185

76. Lysophospholipase L2 (2-acylglycerophosphoethanolamine, n-C16:1) (LPLIPAL2E161)
   2-Acyl-sn-glycero-3-phosphoethanolamine (n-C16:1) + H2O → Sn-Glycero-3-phosphoethanolamine + H+ + Hexadecenoate (n-C16:1)  (cytosol)
   Genes: ECOR50_cds_4139
   MetaNetX MNXR101187

77. Lysophospholipase L2 (2-acylglycerophosphoglycerol, n-C12:0) (LPLIPAL2G120)
   2-Acyl-sn-glycero-3-phosphoglycerol (n-C12:0) + H2O → Dodecanoate (n-C12:0) + Glycerophosphoglycerol + H+  (cytosol)
   Genes: ECOR50_cds_4139
   MetaNetX MNXR101190

78. Glycerophosphodiester phosphodiesterase (Glycerophosphoglycerol) (GPDDA4), EC 3.1.4.46
   Glycerophosphoglycerol + H2O → Glycerol 3-phosphate + Glycerol + H+  (cytosol)
   Genes: ECOR50_cds_1282
   MetaNetX MNXR100413

79. Lysophospholipase L2 (2-acylglycerophosphoglycerol, n-C14:1) (LPLIPAL2G141)
   2-Acyl-sn-glycero-3-phosphoglycerol (n-C14:1) + H2O → Glycerophosphoglycerol + H+ + Tetradecenoate (n-C14:1)  (cytosol)
   Genes: ECOR50_cds_4139
   MetaNetX MNXR101192

80. Lysophospholipase L2 (2-acylglycerophosphoglycerol, n-C16:1) (LPLIPAL2G161)
   2-Acyl-sn-glycero-3-phosphoglycerol (n-C16:1) + H2O → Glycerophosphoglycerol + H+ + Hexadecenoate (n-C16:1)  (cytosol)
   Genes: ECOR50_cds_4139
   MetaNetX MNXR101194